D-Glutamine and D-glutamate metabolism in Lactobacillus amylovorus
Subsystem of Lactobacillus amylovorus strain UBA624 (Tjmoutinho/Lactobacillus), a genome-scale metabolic model of Lactobacillus amylovorus. It holds 3 reactions and 3 genes.
The model file names no subsystems; reactions are grouped by the subsystem or pathway that their identifiers have in BiGG, VMH, KEGG or MetaCyc, so a group may be only a fragment of its pathway.

1. glutamate racemase (rxn00193_c), EC 5.1.1.3
   L-Glutamate <=> D-Glutamate  (cytosol)
   Genes: 1604__SBML_DOTCSBML_DOT__peg_._42 or 1604__SBML_DOTCSBML_DOT__peg_._142

2. UDP-N-acetylmuramoyl-L-alanine:D-glutamate ligase(ADP-forming) (rxn02008_c), EC 6.3.2.9
   ATP + D-Glutamate + UDP-N-acetylmuramoyl-L-alanine => ADP + Phosphate + H+ + UDP-N-acetylmuramoyl-L-alanyl-D-glutamate  (cytosol)
   Genes: 1604__SBML_DOTCSBML_DOT__peg_._1335

3. UDP-N-acetylmuramate:L-alanine ligase (ADP-forming) (rxn02286_c), EC 6.3.2.8
   ATP + L-Alanine + UDP-MurNAc => ADP + Phosphate + H+ + UDP-N-acetylmuramoyl-L-alanine  (cytosol)

Genes: 1604__SBML_DOTCSBML_DOT__peg_._1335, 1604__SBML_DOTCSBML_DOT__peg_._42, 1604__SBML_DOTCSBML_DOT__peg_._142